One subsystem of Lreu_MM2_3 (Lactobacillus_reuteri_MM41A_GEM), a genome-scale metabolic model of Limosilactobacillus reuteri: 3 reactions and 2 genes.
The model file names no subsystems; reactions are grouped by the subsystem or pathway that their identifiers have in BiGG, VMH, KEGG or MetaCyc, so a group may be only a fragment of its pathway.

- Cytosine + Alpha-D-Ribose 1-phosphate <-> Cytidine + Phosphate in the cytosol. Pyrimidine-nucleoside phosphorylase (cytosine) (EC 2.4.2.2), encoded by HMPREF0535_RS03585.
- Cytidine + ITP -> CMP + H+ + IDP in the cytosol. ITP:cytidine 5'-phosphotransferase (EC 2.7.1.48), encoded by HMPREF0535_RS08925.
- ITP + Uridine -> H+ + IDP + UMP in the cytosol. Uridine kinase (ITP:Uridine) (EC 2.7.1.48), encoded by HMPREF0535_RS08925.

Genes: HMPREF0535_RS08925, HMPREF0535_RS03585

Subsystem: Pyrimidine metabolism